E. coli iJR904 (bioasp/meneco-pp): Lipopolysaccharide Biosynthesis / Recycling
Organism: an organism or community that the file does not name
56 reactions.
The model file names no subsystems; reactions are grouped by the subsystem or pathway that their identifiers have in BiGG, VMH, KEGG or MetaCyc, so a group may be only a fragment of its pathway.

reaction | equation | compartment | EC | gene rule | PMID
Enterobacterial common antigen transferase (flippase, cytoplasm to periplasm) | Undecaprenyl-diphospho N-acetylglucosamine-N-acetylmannosaminuronate-N-acetamido-4,6-dideoxy-D-galactose [cytosol] → Undecaprenyl-diphospho N-acetylglucosamine-N-acetylmannosaminuronate-N-acetamido-4,6-dideoxy-D-galactose [periplasm] | several | - | - | -
Enterobacterial common antigen polymerase (periplasm) | 2 Undecaprenyl-diphospho N-acetylglucosamine-N-acetylmannosaminuronate-N-acetamido-4,6-dideoxy-D-galactose → Undecaprenyl diphosphate + H+ + (enterobacterial common antigen)x2 undecaprenyl-diphosphate | periplasm | - | - | -
Enterobacterial common antigen polymerase (periplasm) | (enterobacterial common antigen)x2 undecaprenyl-diphosphate + Undecaprenyl-diphospho N-acetylglucosamine-N-acetylmannosaminuronate-N-acetamido-4,6-dideoxy-D-galactose → (enterobacterial common antigen)x3 undecaprenyl-diphosphate + Undecaprenyl diphosphate + H+ | periplasm | - | - | -
Enterobacterial common antigen polymerase (periplasm) | (enterobacterial common antigen)x3 undecaprenyl-diphosphate + Undecaprenyl-diphospho N-acetylglucosamine-N-acetylmannosaminuronate-N-acetamido-4,6-dideoxy-D-galactose → (enterobacterial common antigen)x4 undecaprenyl-diphosphate + Undecaprenyl diphosphate + H+ | periplasm | - | - | -
Enterobacterial common antigen (x4) O-antigen ligase (periplasm) | Core oligosaccharide lipid A + (enterobacterial common antigen)x4 undecaprenyl-diphosphate → (enterobacterial common antigen)x4 core oligosaccharide lipid A + Undecaprenyl diphosphate + H+ | periplasm | - | - | -
Enterobacterial common antigen (x4) core oligosaccharide lipid A transport via ABC system (periplasm to extracellular) | ATP C10H12N5O13P3 [cytosol] + H2O [cytosol] + (enterobacterial common antigen)x4 core oligosaccharide lipid A [periplasm] → ADP C10H12N5O10P2 [cytosol] + H+ [cytosol] + Phosphate [cytosol] + (enterobacterial common antigen)x4 core oligosaccharide lipid A [extraorganism] | several | - | - | -
Lipid A core kinase (periplasm) | Core oligosaccharide lipid A + Undecaprenyl diphosphate → Undecaprenyl phosphate + Core oligosaccharide lipid A diphosphate | periplasm | - | - | -
Core oligosaccharide lipid A diphosphate transport via ABC system (periplasm to extracellular) | ATP C10H12N5O13P3 [cytosol] + H2O [cytosol] + Core oligosaccharide lipid A diphosphate [periplasm] → ADP C10H12N5O10P2 [cytosol] + H+ [cytosol] + Core oligosaccharide lipid A diphosphate [extraorganism] + Phosphate [cytosol] | several | - | - | -
Undecaprenyl phosphate transport (cytoplasm to periplasm) | Undecaprenyl phosphate [periplasm] → Undecaprenyl phosphate [cytosol] | several | - | - | -
Endotoxin Synthesis (lauroyl transferase) | Dodecanoyl-ACP (n-C12:0ACP) + KDO(2)-lipid IV(A) → ACP + KDO(2)-lipid IV(A) with laurate | cytosol | 2.3.1.241 | - | -
UDP-N-acetylglucosamine acyltransferase | (R)-3-Hydroxytetradecanoyl-[acyl-carrier protein] + UDP-N-acetyl-D-glucosamine ⇌ UDP-3-O-(3-hydroxytetradecanoyl)-N-acetylglucosamine + ACP | cytosol | 2.3.1.129 | - | -
UDP-3-O-acetylglucosamine deacetylase | H2O + UDP-3-O-(3-hydroxytetradecanoyl)-N-acetylglucosamine → Acetate + UDP-3-O-(3-hydroxytetradecanoyl)-D-glucosamine | cytosol | 3.5.1.108 | - | -
Endotoxin Synthesis (myristoyl transferase) | KDO(2)-lipid IV(A) with laurate + Myristoyl-ACP (n-C14:0ACP) → KDO(2)-lipid (A) + ACP | cytosol | 2.3.1.243 | - | -
Endotoxin Synthesis (palmitoleoyl ACP) | Cis-hexadec-9-enoyl-[acyl-carrier protein] (n-C16:1) + KDO(2)-lipid IV(A) → ACP + KDO(2)-lipid IV(A) with palmitoleoyl | cytosol | - | - | -
Endotoxin Synthesis (myristoyl transferase) | KDO(2)-lipid IV(A) with palmitoleoyl + Myristoyl-ACP (n-C14:0ACP) → Cold adapted KDO(2)-lipid (A) + ACP | cytosol | - | - | -
Lipid (cold) A transport via ABC system (periplasm) | ATP C10H12N5O13P3 [cytosol] + H2O [cytosol] + Cold adapted KDO(2)-lipid (A) [cytosol] → ADP C10H12N5O10P2 [cytosol] + H+ [cytosol] + Cold adapted KDO(2)-lipid (A) [periplasm] + Phosphate [cytosol] | several | - | - | -
Cold lipid A transport via ABC system (periplasm to extracellular) | ATP C10H12N5O13P3 [cytosol] + H2O [cytosol] + Cold adapted KDO(2)-lipid (A) [periplasm] → ADP C10H12N5O10P2 [cytosol] + H+ [cytosol] + Phosphate [cytosol] + Cold adapted KDO(2)-lipid (A) [extraorganism] | several | - | - | -
D-glycero-D-manno-hepose 1-phosphate adenyltransferase | ATP C10H12N5O13P3 + D-Glycero-D-manno-heptose 1-phosphate + H+ → Diphosphate + adphep-DD | cytosol | 2.7.7.70 | - | -
LPS heptose kinase I (LPS core synthesis) | ATP C10H12N5O13P3 + Heptosyl-heptosyl-kdo2-lipidA → ADP C10H12N5O10P2 + H+ + Phospho-heptosyl-heptosyl-kdo2-lipidA | cytosol | - | - | -
Heptosyltransferase III (LPS core synthesis) | adphep-LD + Phospho-heptosyl-heptosyl-kdo2-lipidA → ADP C10H12N5O10P2 + H+ + Heptosyl-phospho-heptosyl-heptosyl-kdo2-lipidA | cytosol | - | - | -
KDO(2)-lipid IV A transport via ABC system (periplasm to extracellular) | ATP C10H12N5O13P3 [cytosol] + H2O [cytosol] + KDO(2)-lipid IV(A) [periplasm] → ADP C10H12N5O10P2 [cytosol] + H+ [cytosol] + KDO(2)-lipid IV(A) [extraorganism] + Phosphate [cytosol] | several | - | - | -
3-deoxy -D-manno-octulosonic -acid 8-phosphate synthase | D-Arabinose 5-phosphate + H2O + Phosphoenolpyruvate → 3-Deoxy-D-manno-octulosonate 8-phosphate + Phosphate | cytosol | 2.5.1.55 | - | -
3-deoxy-manno-octulosonate-8-phosphatase | H2O + 3-Deoxy-D-manno-octulosonate 8-phosphate → Phosphate + 3-Deoxy-D-manno-2-octulosonate | cytosol | 3.1.3.45 | - | -
3-deoxy-manno-octulosonate cytidylyltransferase | CTP C9H12N3O14P3 + 3-Deoxy-D-manno-2-octulosonate → CMP-3-deoxy-D-manno-octulosonate + Diphosphate | cytosol | 2.7.7.38 | - | -
Lipid A transport via ABC system (periplasm to extracellular) | ATP C10H12N5O13P3 [cytosol] + H2O [cytosol] + KDO(2)-lipid (A) [periplasm] → ADP C10H12N5O10P2 [cytosol] + H+ [cytosol] + KDO(2)-lipid (A) [extraorganism] + Phosphate [cytosol] | several | - | - | -
Lipid A:hexadecanoate transferase (n-C16:0) (extracellular membrane) | H+ + Hexadecanoate (n-C16:0) + KDO(2)-lipid (A) → Hepta-acylated KDO(2)-lipid (A) + H2O | extraorganism | - | - | -
Lipid A disaccaride synthase | 2,3-Bis(3-hydroxytetradecanoyl)-beta-D-glucosaminyl 1-phosphate + UDP-2,3-bis(3-hydroxytetradecanoyl)glucosamine → H+ + Lipid A Disaccharide + UDP C9H11N2O12P2 | cytosol | 2.4.1.182 | - | -
Tetraacyldisaccharide 4'kinase | ATP C10H12N5O13P3 + Lipid A Disaccharide → ADP C10H12N5O10P2 + 2,3,2'3'-Tetrakis(beta-hydroxymyristoyl)-D-glucosaminyl-1,6-beta-D-glucosamine 1,4'-bisphosphate + H+ | cytosol | 2.7.1.130 | - | -
Rhamanosyl-N-acetylglucosamyl-undecaprenyl diphosphate O-acetyltransferase (LPS O16 antigen biosynthesis) | Acetyl-CoA + Rhamanosyl-N-acetylglucosamyl-undecaprenyl diphosphate → O-acetyl-rhamanosyl-N-acetylglucosamyl-undecaprenyl diphosphate + CoA | cytosol | - | - | -
Glucosyltransferase I (LPS O16 antigen biosynthesis) | O-acetyl-rhamanosyl-N-acetylglucosamyl-undecaprenyl diphosphate + UDPglucose → H+ + Glucosyl-O-acetyl-rhamanosyl-N-acetylglucosamyl-undecaprenyl diphosphate + UDP C9H11N2O12P2 | cytosol | - | - | -
Galactofuranosyltransferase (LPS O16 antigen biosynthesis) | Glucosyl-O-acetyl-rhamanosyl-N-acetylglucosamyl-undecaprenyl diphosphate + UDP-D-galacto-1,4-furanose → H+ + Galactofuranosyl-glucosyl-O-acetyl-rhamanosyl-N-acetylglucosamyl-undecaprenyl diphosphate + UDP C9H11N2O12P2 | cytosol | - | - | -
Glucosyltransferase II (LPS O16 antigen biosynthesis) | Galactofuranosyl-glucosyl-O-acetyl-rhamanosyl-N-acetylglucosamyl-undecaprenyl diphosphate + UDPglucose → H+ + O16 antigen undecaprenyl diphosphate + UDP C9H11N2O12P2 | cytosol | - | - | -
O16 antigen (flippase, cytoplasm to periplasm) | O16 antigen undecaprenyl diphosphate [cytosol] → O16 antigen undecaprenyl diphosphate [periplasm] | several | - | - | -
O16 antigen polymerase (periplasm) | 2 O16 antigen undecaprenyl diphosphate → (O16 antigen)x2 undecaprenyl diphosphate + Undecaprenyl diphosphate + H+ | periplasm | - | - | -
O16 antigen polymerase (periplasm) | (O16 antigen)x2 undecaprenyl diphosphate + O16 antigen undecaprenyl diphosphate → (O16 antigen)x3 undecaprenyl diphosphate + Undecaprenyl diphosphate + H+ | periplasm | - | - | -
O16 antigen polymerase (periplasm) | (O16 antigen)x3 undecaprenyl diphosphate + O16 antigen undecaprenyl diphosphate → Undecaprenyl diphosphate + (O16 antigen)x4 undecaprenyl diphosphate + H+ | periplasm | - | - | -
O16 anitgen (x4) ligase (periplasm) | Core oligosaccharide lipid A + (O16 antigen)x4 undecaprenyl diphosphate → Undecaprenyl diphosphate + (O16 antigen)x4 core oligosaccharide lipid A + H+ | periplasm | - | - | -
Phosphoethanolamine transferase (c-C16:1) | KDO(2)-lipid (A) + Phosphatidylethanolamine (dihexadec-9enoyl, n-C16:1) → 1,2-Diacyl-sn-glycerol (dihexadec-9-enoyl, n-C16:1) + Phosphoethanolamine KDO(2)-lipid (A) | periplasm | - | - | -
Phosphoethanolamine lipid A transport via ABC system (periplasm to extracellular) | ATP C10H12N5O13P3 [cytosol] + H2O [cytosol] + Phosphoethanolamine KDO(2)-lipid (A) [periplasm] → Phosphoethanolamine KDO(2)-lipid (A) [extraorganism] + ADP C10H12N5O10P2 [cytosol] + H+ [cytosol] + Phosphate [cytosol] | several | - | - | -
Phosphoethanolamine transferase (c-C16:1) | KDO(2)-lipid (A) + Phosphatidylethanolamine (dioctadec-11-enoyl, n-C18:1) → Phosphoethanolamine KDO(2)-lipid (A) + 1,2-Diacyl-sn-glycerol (dioctadec-11-enoyl, n-C18:1) | periplasm | - | - | -
Rhamnosyltransferase I (LPS core biosynthesis) | DTDP-L-rhamnose + Kdo-phospho-heptosyl-phospho-heptosyl-heptosyl-kdo2-lipidA → H+ + Inner core oligosaccharide lipid A (E coli) + DTDP C10H13N2O11P2 | cytosol | - | - | -
Glucosyltransferase I (LPS core synthesis) | Inner core oligosaccharide lipid A (E coli) + UDPglucose → H+ + UDP C9H11N2O12P2 + Glucosyl-inner core oligosaccharide lipid A | cytosol | - | - | -
Galactosyltransferase I (LPS core synthesis) | Glucosyl-inner core oligosaccharide lipid A + UDPglucose → H+ + Galactosyl-glucosyl-inner core oligosaccharide lipid A + UDP C9H11N2O12P2 | cytosol | - | - | -
Glucosyltransferase II (LPS core synthesis) | Galactosyl-glucosyl-inner core oligosaccharide lipid A + UDPglucose → H+ + Glucosyl-galactosyl-glucosyl-inner core oligosaccharide lipid A + UDP C9H11N2O12P2 | cytosol | - | - | -
Glucosyltransferase III (LPS core synthesis) | Glucosyl-galactosyl-glucosyl-inner core oligosaccharide lipid A + UDPglucose → H+ + Glucosyl-glucosyl-galactosyl-glucosyl-inner core oligosaccharide lipid A + UDP C9H11N2O12P2 | cytosol | - | - | -
Heptosyltransferase IV (LPS core synthesis) | adphep-LD + Glucosyl-glucosyl-galactosyl-glucosyl-inner core oligosaccharide lipid A → ADP C10H12N5O10P2 + H+ + Core oligosaccharide lipid A | cytosol | 2.4.1.56 | - | -
Core oligosaccharide lipid A transport via ABC system (periplasm) | ATP C10H12N5O13P3 [cytosol] + Core oligosaccharide lipid A [cytosol] + H2O [cytosol] → ADP C10H12N5O10P2 [cytosol] + H+ [cytosol] + Core oligosaccharide lipid A [periplasm] + Phosphate [cytosol] | several | - | - | -
Core oligosaccharide lipid A transport via ABC system (periplasm to extracellular) | ATP C10H12N5O13P3 [cytosol] + H2O [cytosol] + Core oligosaccharide lipid A [periplasm] → ADP C10H12N5O10P2 [cytosol] + H+ [cytosol] + Core oligosaccharide lipid A [extraorganism] + Phosphate [cytosol] | several | - | - | -
Core oligosaccharide lipid A:hexadecanoate transferase (n-C16:0) (extracellular membrane) | Core oligosaccharide lipid A + H+ + Hexadecanoate (n-C16:0) → Hepta-acylated core oligosaccharide lipid A (E. coli) + H2O | extraorganism | - | - | -
Sedoheptulose 7-phosphate isomerase | Sedoheptulose 7-phosphate → D-Glycero-D-manno-heptose 7-phosphate | cytosol | 5.3.1.28 | - | -
D-glycero-D-manno-heptose 7-phosphate kinase | ATP C10H12N5O13P3 + D-Glycero-D-manno-heptose 7-phosphate → ADP C10H12N5O10P2 + H+ + D-Glycero-D-manno-heptose 1,7-bisphosphate | cytosol | - | - | -
UDP-glucuronate C-4'' decarboxylase | NAD+ + UDP-D-glucuronate → CO2 + UDP-4-keto-pyranose + NADH | cytosol | 1.1.1.305 | - | -
UDP-4''-ketopentose:UDP-4-amino-4-deoxy-L-arabinose aminotransferase | glu-L + UDP-4-keto-pyranose ⇌ Uridine 5''-diphospho-{beta}-4-deoxy-4-amino-L-arabinose + 2-Oxoglutarate | cytosol | 2.6.1.87 | - | -
UDP-L-Ara4N formyltransferase | 10-Formyltetrahydrofolate + Uridine 5''-diphospho-{beta}-4-deoxy-4-amino-L-arabinose → H+ + Uridine 5''-diphospho-{beta}-4-deoxy-4-formamido-L-arabinose + 5,6,7,8-Tetrahydrofolate | cytosol | 2.1.2.13 | - | -
Undecaprenyl phosphate-L-Ara4FN formylase | H2O + Undecaprenyl phosphate-4-amino-4-formyl-L-arabinose → Undecaprenyl phosphate-4-amino-4-deoxy-L-arabinose + Formate | cytosol | - | - | -
Transport (cytoplasm to periplasm) | Undecaprenyl phosphate-4-amino-4-deoxy-L-arabinose [cytosol] → Undecaprenyl phosphate-4-amino-4-deoxy-L-arabinose [periplasm] | several | - | - | -